# Metabolic pathways - Yersinia pestis Nepal516 (biovar Antiqua) (part 8 of 9)
KEGG pathway ypn01100
Organism: Yersinia pestis Nepal516 (biovar Antiqua) (Prokaryotes > Bacteria > Enterobacteria > Yersinia)
Projected from a reference pathway through KEGG orthologs, so not all of it need apply to this organism.

Further reactions:
- 3-Hydroxyanthranilate <=> Cinnavalininate. 2 3-Hydroxyanthranilate + 4 Oxygen <=> Cinnavalininate + 2 Superoxide + 2 Hydrogen peroxide + 2 H+ (R02670, EC 1.11.1.21, 1.11.1.6). Catalysed by catalase: YPN_2770; catalase-peroxidase: YPN_0774.
- Nicotinate D-ribonucleotide <=> Nicotinate. Nicotinate D-ribonucleotide + Diphosphate + ADP + Orthophosphate <=> Nicotinate + 5-Phospho-alpha-D-ribose 1-diphosphate + ATP + H2O + H+ (R01724, EC 6.3.4.21). Catalysed by nicotinate phosphoribosyltransferase: YPN_2564.
- Nicotinate <=> Nicotinamide. Nicotinamide + H2O <=> Nicotinate + Ammonia (R01268, EC 3.5.1.19). Catalysed by nicotinamidase/pyrazinamidase: YPN_1626.
- Nicotinate D-ribonucleotide <=> Deamino-NAD+. Deamino-NAD+ + H2O <=> AMP + Nicotinate D-ribonucleotide (R03004, EC 3.6.1.22, 3.6.1.9). Catalysed by NAD+ diphosphatase: YPN_0229; nucleoside triphosphate diphosphatase: YPN_0714.
- Nicotinate D-ribonucleotide <=> Nicotinate D-ribonucleoside. Nicotinate D-ribonucleotide + H2O <=> Nicotinate D-ribonucleoside + Orthophosphate (R03346, EC 3.1.3.5). Catalysed by 5'-nucleotidase: YPN_1110; 5'/3'-nucleotidase: YPN_0735; 5'-nucleotidase / UDP-sugar diphosphatase: YPN_0997, YPN_0998.
- Nicotinate D-ribonucleoside <=> Nicotinate. Nicotinate D-ribonucleoside + Orthophosphate <=> Nicotinate + alpha-D-Ribose 1-phosphate + H+ (R02295, EC 2.4.2.1). Catalysed by purine-nucleoside phosphorylase: YPN_2830; purine-nucleoside phosphorylase: YPN_0311.
- NAD+ <=> NADP+. ATP + NAD+ <=> ADP + NADP+ (R00104, EC 2.7.1.23). Catalysed by NAD+ kinase: YPN_2892.
- NAD+ <=> NADP+. NADPH + NAD+ <=> NADP+ + NADH (R00112, EC 1.6.1.1). Catalysed by NAD(P) transhydrogenase: YPN_0053.
- NAD+ <=> Nicotinamide. NAD+ + Histone N6-acetyl-L-lysine + H2O <=> Nicotinamide + Histone-L-lysine + O-Acetyl-ADP-ribose + H+ (R10633, EC 2.3.1.286). Catalysed by NAD-dependent protein deacetylase/lipoamidase: YPN_2001.
- NAD+ <=> Nicotinamide. NAD+ + Protein N6-acetyl-L-lysine + H2O <=> Nicotinamide + Protein lysine + O-Acetyl-ADP-ribose + H+ (R10634, EC 2.3.1.286). Catalysed by NAD-dependent protein deacetylase/lipoamidase: YPN_2001.
- NAD+ <=> NADP+. NADPH + NAD+ + H+ <=> NADP+ + NADH + H+ (R13176, EC 7.1.1.1). Catalysed by proton-translocating NAD(P)+ transhydrogenase subunit alpha: YPN_1764; proton-translocating NAD(P)+ transhydrogenase subunit beta: YPN_1763.
- dGDP <=> dGTP. dGTP + Pyruvate <=> dGDP + Phosphoenolpyruvate (R01858, EC 2.7.1.40). Catalysed by pyruvate kinase: YPN_1541, YPN_1847.
- dGDP <=> dGMP. ATP + dGMP <=> ADP + dGDP (R02090, EC 2.7.4.8). Catalysed by guanylate kinase: YPN_3810.
- dCDP <=> dCMP. ATP + dCMP <=> ADP + dCDP (R01665, EC 2.7.4.25). Catalysed by CMP/dCMP kinase: YPN_2586.
- L-Alanine <=> D-Alanine (R00401, EC 5.1.1.1). Catalysed by alanine racemase: YPN_3349.
- Formate <=> CO2. Formate + NAD+ <=> H+ + CO2 + NADH (R00519, EC 1.17.1.9). Catalysed by formate dehydrogenase major subunit: YPN_3705, YPN_3706; formate dehydrogenase iron-sulfur subunit: YPN_3704; formate dehydrogenase subunit gamma: YPN_3703.
- L-Arginine <=> D-Arginine (R00567, EC 5.1.1.10). Catalysed by amino-acid racemase: YPN_2188; amino-acid racemase: YPN_1944.
- Indole <=> L-Tryptophan. L-Serine + Indole <=> L-Tryptophan + H2O (R00674, EC 4.2.1.20). Catalysed by tryptophan synthase alpha chain: YPN_1672; tryptophan synthase beta chain: YPN_1673.
- Pyridoxal phosphate <=> Pyridoxamine phosphate. Pyridoxamine phosphate + H2O + Oxygen <=> Pyridoxal phosphate + Ammonia + Hydrogen peroxide (R00277, EC 1.4.3.5). Catalysed by pyridoxamine 5'-phosphate oxidase: YPN_1827.
- Pyridoxamine phosphate <=> Pyridoxamine. ATP + Pyridoxamine <=> ADP + Pyridoxamine phosphate (R02493, EC 2.7.1.35). Catalysed by pyridoxine kinase: YPN_1825.
- D-Gluconic acid <=> 6-Phospho-D-gluconate. ATP + D-Gluconic acid <=> ADP + 6-Phospho-D-gluconate (R01737, EC 2.7.1.12). Catalysed by gluconokinase: YPN_2135, YPN_3602.
- 2-Dehydro-3-deoxy-D-gluconate <=> (4S)-4,6-Dihydroxy-2,5-dioxohexanoate. 2-Dehydro-3-deoxy-D-gluconate + NAD+ <=> (4S)-4,6-Dihydroxy-2,5-dioxohexanoate + NADH + H+ (R01542, EC 1.1.1.127). Catalysed by 2-dehydro-3-deoxy-D-gluconate 5-dehydrogenase: YPN_1906, YPN_3041.
- O-Phospho-L-serine <=> L-Cysteine. O-Phospho-L-serine + Hydrogen sulfide <=> L-Cysteine + Orthophosphate (R07274, EC 2.5.1.47). Catalysed by cysteine synthase: YPN_1390, YPN_3666.
- Thiamine <=> Thiamin monophosphate. ATP + Thiamine <=> ADP + Thiamin monophosphate (R02134, EC 2.7.1.89). Catalysed by thiamine kinase: YPN_2015.
- Thymine <=> Thymidine. Thymidine + Orthophosphate <=> Thymine + 2-Deoxy-D-ribose 1-phosphate (R01570, EC 2.4.2.2, 2.4.2.4). Catalysed by thymidine phosphorylase: YPN_0308, YPN_0309; purine/pyrimidine-nucleoside phosphorylase: YPN_0879.
- Thymidine <=> dTMP. ATP + Thymidine <=> ADP + dTMP (R01567, EC 2.7.1.21). Catalysed by thymidine kinase: YPN_1643.
- dTTP <=> dTMP. dTTP + H2O <=> dTMP + Diphosphate (R11323, EC 3.6.1.9, 3.6.1.-). Catalysed by nucleoside triphosphate diphosphatase: YPN_0714; nucleoside triphosphate pyrophosphatase: YPN_3503.
- dTMP <=> Thymine. dTMP + H2O <=> Thymine + 2-Deoxy-D-ribose 1-phosphate (R12956, EC 3.2.2.10). Catalysed by pyrimidine/purine-5'-nucleotide nucleosidase: YPN_2969.
- Thymidine <=> dTMP. dTMP + H2O <=> Thymidine + Orthophosphate (R01569, EC 3.1.3.5, 3.1.3.89, 3.1.3.-). Catalysed by 5'-nucleotidase: YPN_1110; 5'/3'-nucleotidase: YPN_0735; 5'-deoxynucleotidase: YPN_2153; pyrimidine 5'-nucleotidase: YPN_1757; 5'-nucleotidase / UDP-sugar diphosphatase: YPN_0997, YPN_0998.
- 7,8-Diaminononanoate <=> 8-Amino-7-(carboxyamino)nonanoate. 7,8-Diaminononanoate + CO2 <=> 8-Amino-7-(carboxyamino)nonanoate (R12933, EC 6.3.3.3). Catalysed by dethiobiotin synthetase: YPN_1741, YPN_2847.
- 3-Hydroxypimeloyl-CoA <=> 3-Oxopimeloyl-CoA. 3-Hydroxypimeloyl-CoA + NAD+ <=> 3-Oxopimeloyl-CoA + NADH + H+ (R05305, EC 1.1.1.35). Catalysed by 3-hydroxyacyl-CoA dehydrogenase / enoyl-CoA hydratase / 3-hydroxybutyryl-CoA epimerase: YPN_2200; 3-hydroxyacyl-CoA dehydrogenase / enoyl-CoA hydratase / 3-hydroxybutyryl-CoA epimerase / enoyl-CoA isomerase: YPN_0198.
- 3-Oxopimeloyl-CoA <=> Glutaryl-CoA. 3-Oxopimeloyl-CoA + CoA <=> Glutaryl-CoA + Acetyl-CoA (R05586, EC 2.3.1.16). Catalysed by acetyl-CoA acyltransferase: YPN_0197, YPN_2201.
- Biotin <=> Biotinyl-5'-AMP. ATP + Biotin <=> Diphosphate + Biotinyl-5'-AMP (R01074, EC 6.3.4.15). Catalysed by BirA family transcriptional regulator, biotin operon repressor / biotin---[acetyl-CoA-carboxylase] ligase: YPN_0206.
- Biotinyl-5'-AMP <=> Holo-[carboxylase]. Biotinyl-5'-AMP + Apo-[carboxylase] <=> AMP + Holo-[carboxylase] (R05145, EC 6.3.4.15). Catalysed by BirA family transcriptional regulator, biotin operon repressor / biotin---[acetyl-CoA-carboxylase] ligase: YPN_0206.
- Allantoate <=> (S)-Ureidoglycine. Allantoate + H2O <=> (S)-Ureidoglycine + Ammonia + CO2 (R02423, EC 3.5.3.9). Catalysed by allantoate deiminase: YPN_0844.
- Urea <=> HCO3-. Urea + 2 H2O <=> HCO3- + 2 Ammonia (R13420, EC 3.5.1.5). Catalysed by urease subunit alpha: YPN_1151; urease subunit beta: YPN_1150; urease subunit gamma: YPN_1149.
- HCO3- <=> CO2. HCO3- + H+ <=> CO2 + H2O (R10092, EC 4.2.1.1). Catalysed by carbonic anhydrase: YPN_0681, YPN_3023.
- (S)-Ureidoglycine <=> Glycine. (S)-Ureidoglycine + Glyoxylate <=> Glycine + Oxalureate (R10908, EC 2.6.1.112). Catalysed by (S)-ureidoglycine---glyoxylate transaminase: YPN_0843.
- Starch <=> Dextrin. Starch <=> Dextrin + Maltose (R02112, EC 3.2.1.1). Catalysed by alpha-amylase: YPN_3724.
- Maltodextrin <=> Maltose. Maltodextrin + H2O <=> Maltose (R11262, EC 3.2.1.1). Catalysed by alpha-amylase: YPN_3724.
- Maltose <=> D-Glucose. Maltose + H2O <=> 2 D-Glucose (R00028, EC 3.2.1.20). Catalysed by alpha-glucosidase: YPN_0889, YPN_3050.
- Maltose <=> D-Glucose. Amylose + n D-Glucose <=> n Maltose (R05196, EC 2.4.1.25). Catalysed by 4-alpha-glucanotransferase: YPN_3939.
- Tetrahydrobiopterin <=> 7,8-Dihydrobiopterin. Tetrahydrobiopterin + NADP+ <=> 7,8-Dihydrobiopterin + NADPH + H+ (R11765, EC 1.5.1.3). Catalysed by dihydrofolate reductase: YPN_0359.
- O-Acetyl-L-serine <=> S-Sulfo-L-cysteine. O-Acetyl-L-serine + Thiosulfate <=> S-Sulfo-L-cysteine + Acetate (R03132, EC 2.5.1.144). Catalysed by S-sulfo-L-cysteine synthase (O-acetyl-L-serine-dependent): YPN_1372.
- Naringenin <=> Naringenin 7-O-beta-D-glucoside. Naringenin 7-O-beta-D-glucoside + H2O <=> Naringenin + beta-D-Glucose (R13081, EC 3.2.1.21). Catalysed by beta-glucosidase: YPN_0479, YPN_1038.
- N-Acetylneuraminate <=> N-Acetyl-D-mannosamine. N-Acetylneuraminate <=> N-Acetyl-D-mannosamine + Pyruvate (R01811, EC 4.1.3.3). Catalysed by N-acetylneuraminate lyase: YPN_1361.
- L-2,4-Diaminobutanoate <=> 1,3-Diaminopropane. L-2,4-Diaminobutanoate <=> 1,3-Diaminopropane + CO2 (R07650, EC 4.1.1.86). Catalysed by L-2,4-diaminobutyrate decarboxylase: YPN_2451.
- (S)-4-Hydroxymandelonitrile <=> Dhurrin. Dhurrin + H2O <=> (S)-4-Hydroxymandelonitrile + beta-D-Glucose (R10035, EC 3.2.1.21). Catalysed by beta-glucosidase: YPN_0479, YPN_1038.
- Galactosylceramide <=> Sulfatide. Sulfatide + H2O <=> Galactosylceramide + Sulfate (R04856, EC 3.1.6.1). Catalysed by arylsulfatase: YPN_3044.
- Reduced FMN <=> FMN. Reduced FMN + NADP+ <=> FMN + NADPH + H+ (R05706, EC 1.5.1.38). Catalysed by FMN reductase: YPN_3547.
- Reduced FMN <=> Prenylated FMNH2. Dimethylallyl phosphate + Reduced FMN <=> Prenylated FMNH2 + Orthophosphate (R11225, EC 2.5.1.129). Catalysed by flavin prenyltransferase: YPN_2174.
- 2-Hydroxyhepta-2,4-dienedioate <=> 2,4-Dihydroxyhept-2-enedioate. 2-Hydroxyhepta-2,4-dienedioate + H2O <=> 2,4-Dihydroxyhept-2-enedioate (R06897, EC 4.2.1.-). Catalysed by 2-oxo-hept-3-ene-1,7-dioate hydratase: YPN_2357.
- 2-Oxohept-3-enedioate <=> 2,4-Dihydroxyhept-2-enedioate. 2-Oxohept-3-enedioate + H2O <=> 2,4-Dihydroxyhept-2-enedioate (R04132, EC 4.2.1.-). Catalysed by 2-oxo-hept-3-ene-1,7-dioate hydratase: YPN_2357.
- L-Ribulose 5-phosphate <=> L-Ribulose. ATP + L-Ribulose <=> ADP + L-Ribulose 5-phosphate (R02439, EC 2.7.1.16). Catalysed by L-ribulokinase: YPN_1723.
- S-(Hydroxymethyl)glutathione <=> S-Formylglutathione. S-(Hydroxymethyl)glutathione + NAD+ <=> S-Formylglutathione + NADH + H+ (R06983, EC 1.1.1.284). Catalysed by S-(hydroxymethyl)glutathione dehydrogenase / alcohol dehydrogenase: YPN_2477.
- S-Formylglutathione <=> Formate. S-Formylglutathione + H2O <=> Formate + Glutathione (R00527, EC 3.1.2.12). Catalysed by S-formylglutathione hydrolase: YPN_2478.
- 5,6,7,8-Tetrahydromethanopterin + Formaldehyde <=> 5,10-Methylenetetrahydromethanopterin. 5,6,7,8-Tetrahydromethanopterin + Formaldehyde <=> 5,10-Methylenetetrahydromethanopterin + H2O (R08058, EC 4.2.1.147). Catalysed by 5,6,7,8-tetrahydromethanopterin hydro-lyase: YPN_2056.
- Molybdoenzyme molybdenum cofactor <=> Guanylyl molybdenum cofactor. Molybdoenzyme molybdenum cofactor + GTP <=> Guanylyl molybdenum cofactor + Diphosphate (R11581, EC 2.7.7.77). Catalysed by molybdenum cofactor guanylyltransferase: YPN_0240.
- 5-Oxoproline <=> L-Glutamate. ATP + 5-Oxoproline + 2 H2O <=> ADP + Orthophosphate + L-Glutamate (R00251, EC 3.5.2.9). Catalysed by 5-oxoprolinase (ATP-hydrolysing) subunit A: YPN_1188; 5-oxoprolinase (ATP-hydrolysing) subunit B: YPN_1186; 5-oxoprolinase (ATP-hydrolysing) subunit C: YPN_1187.
- Propanoate <=> Propanoyl-CoA. ATP + Propanoate + CoA <=> AMP + Diphosphate + Propanoyl-CoA (R00925, EC 6.2.1.1). Catalysed by acetyl-CoA synthetase: YPN_3416.
- Propanoate <=> Propanoyl phosphate. ATP + Propanoate <=> ADP + Propanoyl phosphate (R01353, EC 2.7.2.1). Catalysed by acetate kinase: YPN_2158.
- D-Galactosamine 6-phosphate <=> D-Tagatose 6-phosphate. D-Galactosamine 6-phosphate + H2O <=> D-Tagatose 6-phosphate + Ammonia (R08365, EC 3.5.99.-). Catalysed by D-galactosamine 6-phosphate deaminase/isomerase: YPN_3035.
- D-Tagatose 6-phosphate <=> D-Tagatose 1,6-bisphosphate. D-Tagatose 6-phosphate + ATP <=> D-Tagatose 1,6-bisphosphate + ADP (R03236, EC 2.7.1.11). Catalysed by 6-phosphofructokinase 1: YPN_3770.
- D-Tagatose 1,6-bisphosphate <=> D-Glyceraldehyde 3-phosphate. D-Tagatose 1,6-bisphosphate <=> Glycerone phosphate + D-Glyceraldehyde 3-phosphate (R01069, EC 4.1.2.40). Catalysed by tagatose 1,6-diphosphate aldolase GatY/KbaY: YPN_3046; D-tagatose-1,6-bisphosphate aldolase subunit GatZ/KbaZ: YPN_3034.
- D-Tagatose 6-phosphate <=> D-Tagatose 1,6-bisphosphate. CTP + D-Tagatose 6-phosphate <=> CDP + D-Tagatose 1,6-bisphosphate (R03237, EC 2.7.1.11). Catalysed by 6-phosphofructokinase 1: YPN_3770.
- D-Tagatose 6-phosphate <=> D-Tagatose 1,6-bisphosphate. UTP + D-Tagatose 6-phosphate <=> UDP + D-Tagatose 1,6-bisphosphate (R03238, EC 2.7.1.11). Catalysed by 6-phosphofructokinase 1: YPN_3770.
- D-Tagatose 6-phosphate <=> D-Tagatose 1,6-bisphosphate. ITP + D-Tagatose 6-phosphate <=> IDP + D-Tagatose 1,6-bisphosphate (R03239, EC 2.7.1.11). Catalysed by 6-phosphofructokinase 1: YPN_3770.
- myo-Inositol 4-phosphate <=> myo-Inositol. myo-Inositol 4-phosphate + H2O <=> myo-Inositol + Orthophosphate (R01186, EC 3.1.3.25). Catalysed by myo-inositol-1(or 4)-monophosphatase: YPN_1238.
- Glycerone <=> Glycerone phosphate. Phosphoenolpyruvate + Glycerone <=> Pyruvate + Glycerone phosphate (R01012, EC 2.7.1.121). Catalysed by phosphoenolpyruvate---glycerone phosphotransferase subunit DhaK: YPN_0744; phosphoenolpyruvate---glycerone phosphotransferase subunit DhaL: YPN_0745.
- Agmatine <=> N-Carbamoylputrescine. Agmatine + H2O <=> N-Carbamoylputrescine + Ammonia (R01416, EC 3.5.3.12). Catalysed by agmatine deiminase: YPN_3136.
- N-Carbamoylputrescine <=> Putrescine. N-Carbamoylputrescine + H2O <=> Putrescine + CO2 + Ammonia (R01152, EC 3.5.1.53). Catalysed by N-carbamoylputrescine amidase: YPN_3135.
- Putrescine <=> N-Acetylputrescine. Acetyl-CoA + Putrescine <=> CoA + N-Acetylputrescine (R01154, EC 2.3.1.57). Catalysed by diamine N-acetyltransferase: YPN_1308.
- 3,4-Dihydroxymandelaldehyde <=> 3,4-Dihydroxyphenylethyleneglycol. 3,4-Dihydroxyphenylethyleneglycol + NAD+ <=> 3,4-Dihydroxymandelaldehyde + NADH + H+ (R04880, EC 1.1.1.1). Catalysed by S-(hydroxymethyl)glutathione dehydrogenase / alcohol dehydrogenase: YPN_2477; acetaldehyde dehydrogenase / alcohol dehydrogenase: YPN_1646; alcohol dehydrogenase: YPN_3343.
- Creatinine <=> N-Methylhydantoin. Creatinine + H2O <=> N-Methylhydantoin + Ammonia (R02922, EC 3.5.4.21). Catalysed by cytosine/creatinine deaminase: YPN_3902.
- L-Glutamate 5-semialdehyde <=> L-Glutamate. L-Glutamate 5-semialdehyde + NAD+ + H2O <=> L-Glutamate + NADH + H+ (R00245, EC 1.2.1.88). Catalysed by RHH-type transcriptional regulator, proline utilization regulon repressor / proline dehydrogenase / delta 1-pyrroline-5-carboxylate dehydrogenase: YPN_2272.
- 3'-Phosphoadenylyl sulfate <=> Adenylyl sulfate. 3'-Phosphoadenylyl sulfate + H2O <=> Adenylyl sulfate + Orthophosphate (R00508, EC 3.1.3.7). Catalysed by 3'(2'), 5'-bisphosphate nucleotidase: YPN_3273.
- Parapyruvate <=> Pyruvate. Parapyruvate <=> 2 Pyruvate (R00008, EC 4.1.3.17). Catalysed by 4-hydroxy-4-methyl-2-oxoglutarate aldolase: YPN_3766.
- Galactitol <=> D-Tagatose. Galactitol + NAD+ <=> D-Tagatose + NADH + H+ (R02928, EC 1.1.1.16). Catalysed by galactitol 2-dehydrogenase / sorbitol dehydrogenase: YPN_2691.
- D-Galactose <=> D-Tagatose (R13545, EC 5.3.1.4). Catalysed by L-arabinose isomerase: YPN_1722.
- Lactose <=> alpha-D-Glucose + D-Galactose. Lactose + H2O <=> alpha-D-Glucose + D-Galactose (R01678, EC 3.2.1.23). Catalysed by beta-galactosidase: YPN_1975.
- Raffinose <=> Sucrose. Raffinose + H2O <=> D-Galactose + Sucrose (R01103, EC 3.2.1.22). Catalysed by alpha-galactosidase: YPN_2398.
- Melibiose <=> D-Glucose. Melibiose + H2O <=> D-Galactose + D-Glucose (R01101, EC 3.2.1.22). Catalysed by alpha-galactosidase: YPN_2398.
- D-Gal alpha 1->6D-Gal alpha 1->6D-Glucose <=> D-Galactose. D-Gal alpha 1->6D-Gal alpha 1->6D-Glucose + H2O <=> D-Galactose + Melibiose (R05549, EC 3.2.1.22). Catalysed by alpha-galactosidase: YPN_2398.
- Raffinose <=> Stachyose. Stachyose + H2O <=> Raffinose + D-Galactose (R03634, EC 3.2.1.22). Catalysed by alpha-galactosidase: YPN_2398.
- sn-Glycerol 3-phosphate <=> Glycerone phosphate. sn-Glycerol 3-phosphate + NAD+ <=> Glycerone phosphate + NADH + H+ (R00842, EC 1.1.1.94). Catalysed by glycerol-3-phosphate dehydrogenase (NAD(P)+): YPN_3782.
- sn-Glycerol 3-phosphate <=> Glycerone phosphate. sn-Glycerol 3-phosphate + NADP+ <=> Glycerone phosphate + NADPH + H+ (R00844, EC 1.1.1.94). Catalysed by glycerol-3-phosphate dehydrogenase (NAD(P)+): YPN_3782.
- sn-Glycerol 3-phosphate <=> Glycerol. ATP + Glycerol <=> ADP + sn-Glycerol 3-phosphate (R00847, EC 2.7.1.30). Catalysed by glycerol kinase: YPN_0781, YPN_3758.
- sn-Glycerol 3-phosphate <=> Glycerone phosphate. sn-Glycerol 3-phosphate + FAD <=> Glycerone phosphate + FADH2 (R00848, EC 1.1.5.3). Catalysed by glycerol-3-phosphate dehydrogenase: YPN_0138, YPN_3585; glycerol-3-phosphate dehydrogenase subunit B: YPN_0139; glycerol-3-phosphate dehydrogenase subunit C: YPN_0140.
- sn-Glycerol 3-phosphate <=> 1-Acyl-sn-glycerol 3-phosphate. Acyl phosphate + sn-Glycerol 3-phosphate <=> 1-Acyl-sn-glycerol 3-phosphate + Orthophosphate (R12241, EC 2.3.1.275). Catalysed by acyl phosphate:glycerol-3-phosphate acyltransferase: YPN_0507.
- 1-Organyl-2-lyso-sn-glycero-3-phosphocholine <=> 1-Radyl-2-acyl-sn-glycero-3-phosphocholine. 1-Radyl-2-acyl-sn-glycero-3-phosphocholine + H2O <=> 1-Organyl-2-lyso-sn-glycero-3-phosphocholine + Carboxylate (R07387, EC 3.1.1.4). Catalysed by phospholipase A1/A2: YPN_0130.
- 1,2-Diacyl-sn-glycerol <=> Phosphatidate. ATP + 1,2-Diacyl-sn-glycerol <=> ADP + Phosphatidate (R02240, EC 2.7.1.107). Catalysed by diacylglycerol kinase (ATP): YPN_3356.
- N-Acetyl-D-glucosamine 6-phosphate <=> D-Glucosamine 6-phosphate. N-Acetyl-D-glucosamine 6-phosphate + H2O <=> D-Glucosamine 6-phosphate + Acetate (R02059, EC 3.5.1.25). Catalysed by N-acetylglucosamine-6-phosphate deacetylase: YPN_1112.
- N-Acetyl-D-glucosamine 6-phosphate <=> N-Acetyl-D-mannosamine 6-phosphate (R02087, EC 5.1.3.9). Catalysed by N-acylglucosamine-6-phosphate 2-epimerase: YPN_1362.
- N-Acetyl-D-glucosamine 6-phosphate <=> N-Acetylmuramic acid 6-phosphate. (R)-Lactate + N-Acetyl-D-glucosamine 6-phosphate <=> N-Acetylmuramic acid 6-phosphate + H2O (R08555, EC 4.2.1.126). Catalysed by N-acetylmuramic acid 6-phosphate etherase: YPN_1214.
- Phytic acid <=> Inositol 1,2,3,5,6-pentakisphosphate. Phytic acid + H2O <=> Inositol 1,2,3,5,6-pentakisphosphate + Orthophosphate (R03372, EC 3.1.3.26). Catalysed by 4-phytase / acid phosphatase: YPN_1982.
- Lactosylceramide <=> Globotriaosylceramide. H2O + Globotriaosylceramide <=> D-Galactose + Lactosylceramide (R05961, EC 3.2.1.22). Catalysed by alpha-galactosidase: YPN_2398.
- Globotriaosylceramide <=> Globoside. H2O + Globoside <=> N-Acetyl-D-galactosamine + Globotriaosylceramide (R05963, EC 3.2.1.52). Catalysed by hexosaminidase: YPN_1119.
- GM3 <=> GM2. GM2 + H2O <=> GM3 + N-Acetyl-D-galactosamine (R06004, EC 3.2.1.52). Catalysed by hexosaminidase: YPN_1119.
- Pectate <=> 4-(4-Deoxy-alpha-D-gluc-4-enuronosyl)-D-galacturonate. Pectate <=> 4-(4-Deoxy-alpha-D-gluc-4-enuronosyl)-D-galacturonate + Pectate (R02361, EC 4.2.2.2, 4.2.2.9). Catalysed by pectate lyase: YPN_3644; pectate disaccharide-lyase: YPN_1907.
- 4-(4-Deoxy-alpha-D-gluc-4-enuronosyl)-D-galacturonate <=> 5-Dehydro-4-deoxy-D-glucuronate. 4-(4-Deoxy-alpha-D-gluc-4-enuronosyl)-D-galacturonate <=> 2 5-Dehydro-4-deoxy-D-glucuronate (R04382, EC 4.2.2.6). Catalysed by oligogalacturonide lyase: YPN_1917.
- 5-Dehydro-4-deoxy-D-glucuronate <=> (4S)-4,6-Dihydroxy-2,5-dioxohexanoate (R04383, EC 5.3.1.17). Catalysed by 4-deoxy-L-threo-5-hexosulose-uronate ketol-isomerase: YPN_1905.
- Digalacturonate <=> 4-Deoxy-L-threo-hex-4-enopyranuronate. Digalacturonate <=> 4-Deoxy-L-threo-hex-4-enopyranuronate + D-Galacturonate (R13198, EC 4.2.2.6). Catalysed by oligogalacturonide lyase: YPN_1917.
- 4-Deoxy-L-threo-hex-4-enopyranuronate <=> 5-Dehydro-4-deoxy-D-glucuronate (R13196, EC 4.2.99.25). Catalysed by unsaturated pyranuronate lyase: YPN_1904.
- CDP-diacylglycerol <=> Phosphatidylglycerophosphate. CDP-diacylglycerol + sn-Glycerol 3-phosphate <=> CMP + Phosphatidylglycerophosphate (R01801, EC 2.7.8.5). Catalysed by CDP-diacylglycerol---glycerol-3-phosphate 3-phosphatidyltransferase: YPN_2257.
- Phosphatidylglycerophosphate <=> Phosphatidylglycerol. Phosphatidylglycerophosphate + H2O <=> Phosphatidylglycerol + Orthophosphate (R02029, EC 3.1.3.27). Catalysed by phosphatidylglycerophosphatase A: YPN_0909; phosphatidylglycerophosphatase B: YPN_1692.
- Cardiolipin <=> Phosphatidylglycerol. 2 Phosphatidylglycerol <=> Cardiolipin + Glycerol (R07390, EC 2.7.8.-). Catalysed by cardiolipin synthase A/B: YPN_1655.
- D-Glucose 6-phosphate <=> D-Glucose. ATP + D-Glucose <=> ADP + D-Glucose 6-phosphate (R00299, EC 2.7.1.2). Catalysed by glucokinase: YPN_1405.
- D-Glucose 6-phosphate <=> D-Fructose 6-phosphate (R00771, EC 5.3.1.9). Catalysed by glucose-6-phosphate isomerase: YPN_0023.
- Lactosylceramide <=> Glucosylceramide. Lactosylceramide + H2O <=> Glucosylceramide + D-Galactose (R03355, EC 3.2.1.23). Catalysed by beta-galactosidase: YPN_1975.
- Lactosylceramide sulfate <=> Gangliotriaosylceramide-II3 sulfate. Gangliotriaosylceramide-II3 sulfate + H2O <=> Lactosylceramide sulfate + N-Acetyl-D-galactosamine (R12963, EC 3.2.1.52). Catalysed by hexosaminidase: YPN_1119.
- Glutathione <=> Cys-Gly. Glutathione + H2O <=> Cys-Gly + L-Glutamate (R00494, EC 3.4.19.13). Catalysed by gamma-glutamyltranspeptidase / glutathione hydrolase: YPN_0891, YPN_0892.
- Cys-Gly <=> Glycine + L-Cysteine. Cys-Gly + H2O <=> L-Cysteine + Glycine (R00899, EC 3.4.11.1, 3.4.11.2, 3.4.11.23, 3.4.13.-). Catalysed by leucyl aminopeptidase: YPN_0647; aminopeptidase N: YPN_2563; dipeptidase D: YPN_0865; PepB aminopeptidase: YPN_1248.
- Glutathione <=> (5-L-Glutamyl)-L-amino acid. Glutathione + L-Amino acid <=> Cys-Gly + (5-L-Glutamyl)-L-amino acid (R01262, EC 2.3.2.2). Catalysed by gamma-glutamyltranspeptidase / glutathione hydrolase: YPN_0891, YPN_0892.
- Glutathione <=> R-S-Glutathione. RX + Glutathione <=> Halide + R-S-Glutathione (R03522, EC 2.5.1.18). Catalysed by glutathione S-transferase: YPN_1824, YPN_2665.
- R-S-Glutathione <=> R-S-Cysteinylglycine. R-S-Glutathione + H2O <=> R-S-Cysteinylglycine + L-Glutamate (R03916, EC 2.3.2.2). Catalysed by gamma-glutamyltranspeptidase / glutathione hydrolase: YPN_0891, YPN_0892.
- R-S-Cysteinylglycine <=> S-Substituted L-cysteine. R-S-Cysteinylglycine + H2O <=> S-Substituted L-cysteine + Glycine (R04951, EC 3.4.11.1, 3.4.11.2, 3.4.11.23, 3.4.13.-). Catalysed by leucyl aminopeptidase: YPN_0647; aminopeptidase N: YPN_2563; dipeptidase D: YPN_0865; PepB aminopeptidase: YPN_1248.
- Glutathione disulfide <=> Glutathione. 2 Glutathione + NADP+ <=> Glutathione disulfide + NADPH + H+ (R00115, EC 1.8.1.7). Catalysed by glutathione reductase (NADPH): YPN_3626.
- Glutathione disulfide <=> Glutathione. Hydrogen peroxide + 2 Glutathione <=> Glutathione disulfide + 2 H2O (R00274, EC 1.11.1.9). Catalysed by glutathione peroxidase: YPN_1878.
- Glutathione disulfide <=> Glutathione. 2 Glutathione + ROOH <=> Glutathione disulfide + H2O + ROH (R12578, EC 1.11.1.27). Catalysed by glutathione-dependent peroxiredoxin: YPN_0051.
- Peptide <=> L-Proline. Peptide + H2O <=> L-Proline + Peptide (R00135, EC 3.4.11.5). Catalysed by proline iminopeptidase: YPN_2342.
- Pyridoxal <=> Pyridoxal phosphate. Pyridoxal phosphate + H2O <=> Pyridoxal + Orthophosphate (R00173, EC 3.1.3.74). Catalysed by pyridoxal phosphatase: YPN_2853; sugar-phosphatase / pyridoxal phosphatase: YPN_0135.
- (R)-Malate <=> Pyruvate. (R)-Malate + NAD+ <=> Pyruvate + CO2 + NADH + H+ (R00215, EC 1.1.1.83). Catalysed by tartrate dehydrogenase/decarboxylase / D-malate dehydrogenase: YPN_2090.
- 4-Carboxy-4-hydroxy-2-oxoadipate <=> Oxaloacetate. 4-Carboxy-4-hydroxy-2-oxoadipate <=> Oxaloacetate + Pyruvate (R00350, EC 4.1.3.17). Catalysed by 4-hydroxy-4-methyl-2-oxoglutarate aldolase: YPN_3766.
- 4-Hydroxy-2-oxoglutarate <=> Glyoxylate. 4-Hydroxy-2-oxoglutarate <=> Pyruvate + Glyoxylate (R00470, EC 4.1.3.42). Catalysed by 2-dehydro-3-deoxyphosphogluconate aldolase / (4S)-4-hydroxy-2-oxoglutarate aldolase: YPN_1544.
- L-Asparagine <=> L-Aspartate. ATP + L-Aspartate + Ammonia <=> AMP + Diphosphate + L-Asparagine (R00483, EC 6.3.1.1). Catalysed by aspartate--ammonia ligase: YPN_0003.
- L-Asparagine <=> L-Aspartate. L-Asparagine + H2O <=> L-Aspartate + Ammonia (R00485, EC 3.5.1.1). Catalysed by L-asparaginase: YPN_1627, YPN_2591.
- L-Asparagine <=> L-Aspartate. ATP + L-Aspartate + L-Glutamine + H2O <=> AMP + Diphosphate + L-Asparagine + L-Glutamate (R00578, EC 6.3.5.4). Catalysed by asparagine synthase (glutamine-hydrolysing): YPN_1109.
- ITP <=> IDP. ITP + H2O <=> IDP + Orthophosphate (R00719, EC 3.6.1.73). Catalysed by inosine/xanthosine triphosphatase: YPN_0325.
- ITP <=> IMP. ITP + H2O <=> IMP + Diphosphate (R00720, EC 3.6.1.66). Catalysed by XTP/dITP diphosphohydrolase: YPN_3142; nucleoside triphosphate diphosphatase: YPN_0714.
- ITP <=> IDP. ATP + IDP <=> ADP + ITP (R00722, EC 2.7.4.6). Catalysed by nucleoside-diphosphate kinase: YPN_1255.
- Ethanol <=> Acetaldehyde. Ethanol + NAD+ <=> Acetaldehyde + NADH + H+ (R00754, EC 1.1.1.1). Catalysed by S-(hydroxymethyl)glutathione dehydrogenase / alcohol dehydrogenase: YPN_2477; acetaldehyde dehydrogenase / alcohol dehydrogenase: YPN_1646; alcohol dehydrogenase: YPN_3343.
- Mannitol <=> D-Fructose. Mannitol + NAD+ <=> D-Fructose + NADH + H+ (R00868, EC 1.1.1.11). Catalysed by D-arabinitol 4-dehydrogenase: YPN_1784.
- D-Sorbitol <=> D-Fructose. D-Sorbitol + NAD+ <=> D-Fructose + NADH + H+ (R00875, EC 1.1.1.-). Catalysed by galactitol 2-dehydrogenase / sorbitol dehydrogenase: YPN_2691.
- D-Ribose <=> D-Ribose 5-phosphate. ATP + D-Ribose <=> ADP + D-Ribose 5-phosphate (R01051, EC 2.7.1.15). Catalysed by ribokinase: YPN_0008, YPN_3549.
- ADP-ribose <=> D-Ribose 5-phosphate. ADP-ribose + H2O <=> AMP + D-Ribose 5-phosphate (R01054, EC 3.6.1.13, 3.6.1.-). Catalysed by ADP-ribose diphosphatase: YPN_0522; ADP compounds hydrolase: YPN_3922.
- Butanal <=> Butanoyl-CoA. Butanal + CoA + NAD+ <=> Butanoyl-CoA + NADH + H+ (R01172, EC 1.2.1.10). Catalysed by acetaldehyde dehydrogenase / alcohol dehydrogenase: YPN_1646.
- 5-Methylcytosine <=> Thymine. 5-Methylcytosine + H2O <=> Thymine + Ammonia (R01411, EC 3.5.4.1). Catalysed by cytosine/creatinine deaminase: YPN_3902.
- D-Xylose <=> D-Xylulose (R01432, EC 5.3.1.5). Catalysed by xylose isomerase: YPN_3685.
- Cob(I)alamin <=> Cobamide coenzyme. ATP + Cob(I)alamin <=> Triphosphate + Cobamide coenzyme (R01492, EC 2.5.1.17). Catalysed by cob(I)alamin adenosyltransferase: YPN_1681.
- Deoxycytidine <=> dCMP. dCMP + H2O <=> Deoxycytidine + Orthophosphate (R01664, EC 3.1.3.5, 3.1.3.89, 3.1.3.-). Catalysed by 5'-nucleotidase: YPN_1110; 5'/3'-nucleotidase: YPN_0735; 5'-deoxynucleotidase: YPN_2153; pyrimidine 5'-nucleotidase: YPN_1757; 5'-nucleotidase / UDP-sugar diphosphatase: YPN_0997, YPN_0998.
- Pyridoxal <=> Pyridoxamine. Pyridoxamine + H2O + Oxygen <=> Pyridoxal + Ammonia + Hydrogen peroxide (R01710, EC 1.4.3.5). Catalysed by pyridoxamine 5'-phosphate oxidase: YPN_1827.
- Pyridoxal <=> Pyridoxine. Pyridoxine + Oxygen <=> Pyridoxal + Hydrogen peroxide (R01711, EC 1.4.3.5). Catalysed by pyridoxamine 5'-phosphate oxidase: YPN_1827.
- (R)-S-Lactoylglutathione <=> (R)-Lactate. (R)-S-Lactoylglutathione + H2O <=> Glutathione + (R)-Lactate (R01736, EC 3.1.2.6). Catalysed by hydroxyacylglutathione hydrolase: YPN_2568, YPN_2919.
- 2-Keto-D-gluconic acid <=> D-Gluconic acid. D-Gluconic acid + NADP+ <=> 2-Keto-D-gluconic acid + NADPH + H+ (R01739, EC 1.1.1.215). Catalysed by glyoxylate/hydroxypyruvate/2-ketogluconate reductase: YPN_3723.
